Path2Models BMID000000142189: Pyruvate metabolism
Organism: Candidatus Arthromitus sp. SFB-mouse-Yit
14 reactions and 17 genes.
The model assigns no subsystems; reactions are grouped by the KEGG pathway of their KEGG reaction, so a group may be only a fragment of its pathway. Arrows are two-way because the pipeline did not curate directions.

1. acetyl-CoA:phosphate acetyltransferase, EC 2.3.1.8
   CoA + acetyl phosphate(2-) <=> acetyl-CoA(4-) + phosphate  (intracellular)
   Genes: MOUSESFB_0585
   KEGG R00230

2. acetaldehyde:NAD+ oxidoreductase (CoA-acetylating), EC 1.2.1.10
   H(+) + NADH(2-) + acetyl-CoA(4-) <=> CoA + acetaldehyde + NAD(+)  (intracellular)
   Genes: MOUSESFB_1253
   KEGG R00228

3. (R)-Lactate:NAD+ oxidoreductase, EC 1.1.1.28
   H(+) + NADH(2-) + pyruvate <=> (R)-lactate + NAD(+)  (intracellular)
   Genes: MOUSESFB_0449
   KEGG R00704

4. enzyme N6-(dihydrolipoyl)lysine:NAD+ oxidoreductase, EC 1.8.1.4
   H(+) + NADH(2-) + Enzyme N6-(lipoyl)lysine <=> dihydrolipoylprotein + NAD(+)  (intracellular)
   Genes: MOUSESFB_1258 or MOUSESFB_1259 or MOUSESFB_1260 or MOUSESFB_1261
   KEGG R07618

5. Acetyl-CoA:carbon-dioxide ligase (ADP-forming), EC 6.4.1.2
   H(+) + malonyl-CoA(5-) + ADP + phosphate <=> acetyl-CoA(4-) + ATP + bicarbonate  (intracellular)
   Genes: MOUSESFB_0787 or MOUSESFB_0788 or MOUSESFB_0789 or MOUSESFB_0791
   KEGG R00742

6. Pyruvate:carbon-dioxide ligase (ADP-forming), EC 6.4.1.1
   pyruvate + ATP + bicarbonate <=> H(+) + oxaloacetate + ADP + phosphate  (intracellular)
   Genes: MOUSESFB_1096 or MOUSESFB_1099
   KEGG R00344

7. oxaloacetate carboxy-lyase (pyruvate-forming), EC 1.1.1.38, 1.1.1.40, 4.1.1.-, 4.1.1.3
   H(+) + oxaloacetate <=> CO(2) + pyruvate  (intracellular)
   Genes: MOUSESFB_1096 or MOUSESFB_1099
   KEGG R00217, R00219

8. pyruvate:ferredoxin 2-oxidoreductase (CoA-acetylating), EC 1.2.7.-, 1.2.7.1
   H(+) + CO(2) + reduced ferredoxin + acetyl-CoA(4-) <=> CoA + oxidized ferredoxin + pyruvate  (intracellular)
   Genes: MOUSESFB_0521
   KEGG R01196

9. ATP:pyruvate 2-O-phosphotransferase, EC 2.7.1.40
   pyruvate + ATP <=> H(+) + ADP + phosphoenolpyruvate  (intracellular)
   Genes: MOUSESFB_0084
   KEGG R00200

10. ATP:pyruvate,phosphate phosphotransferase, EC 2.7.9.1
   pyruvate + ATP + phosphate <=> H(+) + diphosphate(3-) + AMP + phosphoenolpyruvate  (intracellular)
   Genes: MOUSESFB_0498
   KEGG R00206

11. NTP:pyruvate O2-phosphotransferase, EC 2.7.1.40
   pyruvate + ribonucleoside triphosphate <=> ribonucleoside diphosphate + phosphoenolpyruvate  (intracellular)
   Genes: MOUSESFB_0084
   KEGG R02320

12. ATP:pyruvate,water phosphotransferase, EC 2.7.9.2
   H2O + pyruvate + ATP <=> 2 H(+) + AMP + phosphoenolpyruvate + phosphate  (intracellular)
   Genes: MOUSESFB_0084
   KEGG R00199

13. diphosphate:acetate phosphotransferase, EC 2.7.2.12
   acetyl phosphate(2-) + phosphate <=> diphosphate(3-) + acetate  (intracellular)
   Genes: MOUSESFB_0586
   KEGG R00320

14. ATP:acetate phosphotransferase, EC 2.7.2.1, 2.7.2.15
   acetyl phosphate(2-) + ADP <=> acetate + ATP  (intracellular)
   Genes: MOUSESFB_0586
   KEGG R00315